One subsystem of 1261059.4 (emmamglass/bacterialvaginosis_interactions), a genome-scale metabolic model of Gardnerella pickettii JCP7659: 6 reactions and 4 genes.
The model file names no subsystems; reactions are grouped by the subsystem or pathway that their identifiers have in BiGG, VMH, KEGG or MetaCyc, so a group may be only a fragment of its pathway.
Gene identifiers with a prefix, such as gvg:HMPREF0421_20811, appear to be sequence matches in KEGG and can belong to other species.

1. CTP:phosphatidate cytidyltransferase, EC 2.7.7.41
   CTP + 1,2-diacyl-sn-glycerol 3-phosphate <=> PPi + CDP-diacylglycerol  (cytosol)
   Genes: gvg:HMPREF0421_20811

2. Cdp-Diacylglycerol:Phosphatidylglycerol 3-Phosphatidyltransferase, EC 2.7.8.-
   CDP-diacylglycerol + Phosphatidylglycerol <=> Cardiolipin + CMP + H+  (cytosol)
   Genes: gvg:HMPREF0421_20814

3. CDPdiacylglycerol:sn-glycerol-3-phosphate 3-phosphatidyltransferase, EC 2.7.8.5
   Glycerol-3-phosphate + CDP-diacylglycerol <=> Phosphatidylglycerophosphate + CMP + H+  (cytosol)
   Genes: gvh:HMPREF9231_0710 or gvg:HMPREF0421_20870

4. sn-Glycerol-3-phosphate:(acceptor) 2-oxidoreductase, EC 1.1.5.3, 1.1.99.5
   FAD + Glycerol-3-phosphate <=> FADH2 + Glycerone-phosphate  (cytosol)

5. Ethanolamine-Phosphate Phosphate-Lyase (Deaminating; Acetaldehyde-Forming), EC 4.2.3.2
   Phosphoethanolamine + H2O => Phosphate + NH3 + Acetaldehyde  (cytosol)

6. CTP:sn-glycerol-3-phosphate cytidylyltransferase, EC 2.7.7.39
   CTP + Glycerol-3-phosphate <=> CDPglycerol + PPi  (cytosol)

Subsystem: Glycerophospholipid metabolism